De Novo Triacylglycerol Biosynthesis TG(24:0/20:2(11Z,14Z)/20:3(8Z,11Z,14Z)) (SMP0037006, PW037908)

Organism: Homo sapiens
Category: Metabolic

Steps:
1. NADH + Dihydroxyacetone phosphate + Hydrogen Ion => NAD + Glycerol 3-phosphate; catalyst: Glycerol-3-phosphate dehydrogenase [NAD(+)], cytoplasmic (GPD1)
2. Tetracosanoyl-CoA + Glycerol 3-phosphate => Coenzyme A + LPA(24:0/0:0); catalyst: Glycerol-3-phosphate acyltransferase 1, mitochondrial (GPAM)
3. LPA(24:0/0:0) + Eicosadienoyl-CoA => Coenzyme A + PA(24:0/20:2(11Z,14Z)); catalyst: 1-acyl-sn-glycerol-3-phosphate acyltransferase alpha (AGPAT1)
4. Water + PA(24:0/20:2(11Z,14Z)) => Phosphate + DG(24:0/20:2(11Z,14Z)/0:0); catalyst: Phosphatidate phosphatase LPIN1 (LPIN1)
5. Dihomo-gamma-Linolenoyl-CoA + DG(24:0/20:2(11Z,14Z)/0:0) => Coenzyme A + TG(24:0/20:2(11Z,14Z)/20:3(8Z,11Z,14Z)); catalyst: Diacylglycerol O-acyltransferase 1 (DGAT1)

Linked pathways:
Glycolysis via Dihydroxyacetone phosphate

Proteins:
Glycerol-3-phosphate acyltransferase 1, mitochondrial (GPAM, Q9HCL2); Glycerol-3-phosphate dehydrogenase [NAD(+)], cytoplasmic (GPD1, P21695); 1-acyl-sn-glycerol-3-phosphate acyltransferase alpha (AGPAT1, Q99943); Diacylglycerol O-acyltransferase 1 (DGAT1, O75907); Phosphatidate phosphatase LPIN1 (LPIN1, Q14693)

Metabolites:
Coenzyme A; DG(24:0/20:2(11Z,14Z)/0:0); Dihomo-gamma-Linolenoyl-CoA; Dihydroxyacetone phosphate; Eicosadienoyl-CoA; Glycerol 3-phosphate; Hydrogen Ion; LPA(24:0/0:0); NAD; NADH; PA(24:0/20:2(11Z,14Z)); Phosphate; TG(24:0/20:2(11Z,14Z)/20:3(8Z,11Z,14Z)); Tetracosanoyl-CoA; Water

Description:
A triglyceride (TG, triacylglycerol, TAG, or triacylglyceride) is an ester derived from glycerol and three fatty acids. Triglycerides are the main constituents of body fat in humans and other animals, as well as vegetable fat. They are also present in the blood to enable the bidirectional transference of adipose fat and blood glucose from the liver, and are a major component of human skin oils. (Wikipedia) De novo biosynthesis of triglycerides is also known as the phosphatidic acid pathway, and it is mainly associated with the liver and adipose tissue. All membrane-localized enzymes are coloured dark green in the image. First, dihydroxyacetone phosphate (or glycerone phosphate) from glycolysis is used by the cytosolic enzyme glycerol-3-phosphate dehydrogenase [NAD(+)] to synthesize sn-glycerol 3-phosphate. Second, the mitochondrial outer membrane enzyme glycerol-3-phosphate acyltransferase esterifies an acyl-group to the sn-1 position of sn-glycerol 3-phosphate to form 1-acyl-sn-glycerol 3-phosphate (lysophosphatidic acid or LPA). The next three steps are localized to the endoplasmic reticulum membrane. The enzyme 1-acyl-sn-glycerol-3-phosphate acyltransferase converts LPA into phosphatidic acid (1,2-diacyl-sn-glycerol 3-phosphate) by esterifying an acyl-group to the sn-2 position of the glycerol backbone. Next, magnesium-dependent phosphatidate phosphatase catalyzes the conversion of phosphatidic acid into diacylglycerol. Last, the enzyme diacylglycerol O-acyltransferase synthesizes triacylglycerol from diacylglycerol and a fatty acyl-CoA.

References:
PMID 18238778, PMID 21873652, PMID 16214399, PMID 8944226, PMID 24549054, PMID 7772607, PMID 14702039, PMID 17974005